Valine, leucine and isoleucine degradation in Lactobacillus crispatus
Subsystem of Lactobacillus crispatus strain UMNLC11 (Tjmoutinho/Lactobacillus), a genome-scale metabolic model of Lactobacillus crispatus. It holds 3 reactions and 1 gene.
The model file names no subsystems; reactions are grouped by the subsystem or pathway that their identifiers have in BiGG, VMH, KEGG or MetaCyc, so a group may be only a fragment of its pathway.

1. acetyl-CoA:propanoyl-CoA 2-C-acetyltransferase, EC 2.3.1.16, 2.3.1.9
   Acetyl-CoA + Propionyl-CoA <-> CoA + 2-Methylacetoacetyl-CoA  (cytosol)
   Genes: 47770__SBML_DOTLSBML_DOT__peg_._1421

2. L-Isoleucine:2-oxoglutarate aminotransferase, EC 2.6.1.42
   2-Oxoglutarate + L-Isoleucine -> L-Glutamate + 3MOP  (cytosol)

3. L-Leucine:2-oxoglutarate aminotransferase, EC 2.6.1.42, 2.6.1.6, 2.6.1.67
   2-Oxoglutarate + L-Leucine -> L-Glutamate + 4MOP  (cytosol)